Pathway: DNA replication - Polynucleobacter sp. KF022
KEGG pathway polk03030
Organism: Polynucleobacter sp. KF022 (Prokaryotes > Bacteria > Betaproteobacteria > Polynucleobacter)
Genes are placed on KEGG's reference pathway by orthology. The organism may not use every step.
Only part of this genome's gene assignments is listed here.
Class: Genetic Information Processing > Replication and repair

Genes
- ligA (PKF022_05570): DNA ligase (NAD+) [K01972; EC 6.5.1.2]
- PKF022_15120: hypothetical protein [K02316; EC 2.7.7.101]
- polA (PKF022_15240): DNA polymerase I [K02335; EC 2.7.7.7]
- dnaE (PKF022_12920): DNA polymerase III subunit alpha [K02337; EC 2.7.7.7]
- dnaN (PKF022_00020): DNA polymerase III subunit beta [K02338; EC 2.7.7.7]
- PKF022_12750: DNA polymerase III subunit chi [K02339; EC 2.7.7.7]
- holA (PKF022_02400): DNA polymerase III subunit delta [K02340; EC 2.7.7.7]
- holB (PKF022_09750): DNA polymerase III subunit delta' [K02341; EC 2.7.7.7]
- ssb (PKF022_17030): single-strand DNA-binding protein [K03111]
- rnhA (PKF022_10130): ribonuclease HI [K03469; EC 3.1.26.4]
- rnhB (PKF022_05770): ribonuclease HII [K03470; EC 3.1.26.4]
